Reactions with no subsystem in an organism or community that the file does not name
Subsystem of iECOK1_1307 (pascalaldo/bigg_models_data), a genome-scale metabolic model of an organism or community that the file does not name. It holds 28 reactions and 29 genes.

1. E. coli biomass objective function (iJO1366) - WT - with 53.95 GAM estimate
   0.000223 2-Demethylmenaquinol 8 [cytosol] + 0.000223 5-Methyltetrahydrofolate [cytosol] + 0.000248 [4Fe-4S] iron-sulfur cluster [cytosol] + 0.025612 dGTP [cytosol] + 0.004952 Chloride [cytosol] + 0.024805 dATP [cytosol] + 0.001345 two linked disacharide tripeptide murein units (uncrosslinked, middle of chain) [periplasm] + 0.437778 L-Leucine [cytosol] + 0.088988 L-Cysteine [cytosol] + 0.595297 Glycine [cytosol] + 0.005381 two linked disacharide tetrapeptide murein units (uncrosslinked, middle of chain) [periplasm] + 0.000223 Pyridoxal 5'-phosphate [cytosol] + 0.209684 L-Serine [cytosol] + 0.055234 L-Tryptophan [cytosol] + 0.000223 S-Adenosyl-L-methionine [cytosol] + 0.180021 L-Phenylalanine [cytosol] + 0.03327 Putrescine [cytosol] + 0.092056 L-Histidine [cytosol] + 0.025612 dCTP [cytosol] + 0.000658 Mn2+ [cytosol] + 0.004439 Phosphatidylglycerol (dihexadec-9-enoyl, n-C16:1) [cytosol] + 0.000223 5,6,7,8-Tetrahydrofolate [cytosol] + 7e-06 Molybdate [cytosol] + 0.002944 cardiolipin (tetrahexadecanoyl, n-C16:0) [periplasm] + 0.000223 5,10-Methylenetetrahydrofolate [cytosol] + 0.18569 potassium [cytosol] + 0.000223 Thiamine diphosphate [cytosol] + 0.28742 L-Arginine [cytosol] + 0.255712 L-Glutamine [cytosol] + 0.00229 cardiolipin (tetrahexadec-9-enoyl, n-C16:1) [periplasm] + 0.154187 Glycogen [cytosol] + 0.255712 L-Glutamate [cytosol] + 0.000673 three disacharide linked murein units (tetrapeptide crosslinked tetrapeptide (A2pm->D-ala) & tetrapeptide corsslinked tetrapeptide (A2pm->D-ala)) (middle of chain) [periplasm] + 0.000112 Nicotinamide adenine dinucleotide phosphate [cytosol] + 7e-06 molybdopterin cytosine dinucleotide [cytosol] + 0.129799 CTP [cytosol] + 3.1e-05 Malonyl-CoA [cytosol] + 0.282306 L-Isoleucine [cytosol] + 2e-06 Biotin [cytosol] + 0.000223 Flavin adenine dinucleotide oxidized [cytosol] + 7e-06 molybdopterin guanine dinucleotide [cytosol] + 0.000674 Cu2+ [cytosol] + 0.001787 Nicotinamide adenine dinucleotide [cytosol] + 0.140101 UTP [cytosol] + 5.5e-05 Undecaprenyl diphosphate [cytosol] + 0.024805 dTTP [cytosol] + 0.000223 Adenosylcobalamin [cytosol] + 0.008151 core oligosaccharide lipid A [extracellular space] + 0.411184 L-Valine [cytosol] + 0.005448 two disacharide linked murein units, tetrapeptide corsslinked tetrapeptide (A2pm->D-ala) (middle of chain) [periplasm] + 0.000223 Riboflavin [cytosol] + 0.000307 nickel [cytosol] + 0.000223 Siroheme [cytosol] + 0.003805 Phosphatidylglycerol (dihexadec-9-enoyl, n-C16:1) [periplasm] + 0.000223 Enterochelin [cytosol] + 0.012366 phosphatidylethanolamine (dihexadecanoyl, n-C16:0) [cytosol] + 0.499149 L-Alanine [cytosol] + 0.006388 Fe2+ [cytosol] + 0.004126 Sulfate [cytosol] + 0.004892 Phosphatidylglycerol (dihexadecanoyl, n-C16:0) [periplasm] + 0.000223 Ubiquinol-8 [cytosol] + 0.012379 Ammonium [cytosol] + 0.00118 cardiolipin (tetraoctadec-11-enoyl, n-C18:1) [periplasm] + 0.024732 phosphatidylethanolamine (dihexadec-9enoyl, n-C16:1) [periplasm] + 0.006744 Spermidine [cytosol] + 0.149336 L-Methionine [cytosol] + 0.031798 phosphatidylethanolamine (dihexadecanoyl, n-C16:0) [periplasm] + 0.214798 L-Proline [cytosol] + 0.234232 L-Aspartate [cytosol] + 0.000116 bis-molybdopterin guanine dinucleotide [cytosol] + 2.5e-05 [2Fe-2S] iron-sulfur cluster [cytosol] + 0.000335 Nicotinamide adenine dinucleotide phosphate - reduced [cytosol] + 0.000279 Acetyl-CoA [cytosol] + 0.004957 phosphatidylethanolamine (dioctadec-11-enoyl, n-C18:1) [cytosol] + 0.133993 L-Tyrosine [cytosol] + 0.000168 Coenzyme A [cytosol] + 0.246506 L-Threonine [cytosol] + 0.009618 phosphatidylethanolamine (dihexadec-9enoyl, n-C16:1) [cytosol] + 0.000223 10-Formyltetrahydrofolate [cytosol] + 0.000223 Heme O [cytosol] + 0.000605 two disacharide linked murein units, tripeptide crosslinked tetrapeptide (A2pm->D-ala) (middle of chain) [periplasm] + 0.000223 Menaquinol 8 [cytosol] + 0.012747 phosphatidylethanolamine (dioctadec-11-enoyl, n-C18:1) [periplasm] + 0.005707 Phosphatidylglycerol (dihexadecanoyl, n-C16:0) [cytosol] + 4.5e-05 Nicotinamide adenine dinucleotide - reduced [cytosol] + 0.234232 L-Asparagine [cytosol] + 0.007428 Fe3+ [cytosol] + 0.000324 Zinc [cytosol] + 3e-06 lipoate (protein bound) [cytosol] + 0.001961 Phosphatidylglycerol (dioctadec-11-enoyl, n-C18:1) [periplasm] + 0.008253 magnesium [cytosol] + 0.333448 L-Lysine [cytosol] + 2.4e-05 Co2+ [cytosol] + 54.12 ATP [cytosol] + 0.209121 GTP [cytosol] + 48.7529 H2O [cytosol] + 0.000223 chorismate [cytosol] + 0.002288 Phosphatidylglycerol (dioctadec-11-enoyl, n-C18:1) [cytosol] + 0.000223 Reduced glutathione [cytosol] + 0.004952 Calcium [cytosol] + 9.8e-05 Succinyl-CoA [cytosol] + 0.000223 Protoheme [cytosol] => 53.95 ADP [cytosol] + 0.749831 Diphosphate [cytosol] + 53.95 H+ [cytosol] + 53.9459 Phosphate [cytosol]

2. E. coli biomass objective function (iJO1366) - core - with 53.95 GAM estimate
   0.027017 dGTP [cytosol] + 0.026166 dATP [cytosol] + 0.09158 L-Cysteine [cytosol] + 0.013894 two disacharide linked murein units, pentapeptide crosslinked tetrapeptide (A2pm->D-ala) (middle of chain) [periplasm] + 0.000223 Pyridoxal 5'-phosphate [cytosol] + 0.215792 L-Serine [cytosol] + 0.056843 L-Tryptophan [cytosol] + 0.000223 S-Adenosyl-L-methionine [cytosol] + 0.094738 L-Histidine [cytosol] + 0.027017 dCTP [cytosol] + 0.221055 L-Proline [cytosol] + 0.000223 2-Octaprenyl-6-hydroxyphenol [cytosol] + 0.000223 5,6,7,8-Tetrahydrofolate [cytosol] + 7e-06 Molybdate [cytosol] + 0.000223 5,10-Methylenetetrahydrofolate [cytosol] + 0.000223 Thiamine diphosphate [cytosol] + 0.007808 Fe3+ [cytosol] + 0.295792 L-Arginine [cytosol] + 0.26316 L-Glutamine [cytosol] + 0.185265 L-Phenylalanine [cytosol] + 0.26316 L-Glutamate [cytosol] + 0.000341 Zinc [cytosol] + 0.000447 Nicotinamide adenine dinucleotide phosphate [cytosol] + 0.133508 CTP [cytosol] + 0.000709 Cu2+ [cytosol] + 0.005205 Chloride [cytosol] + 0.000223 Flavin adenine dinucleotide oxidized [cytosol] + 0.001831 Nicotinamide adenine dinucleotide [cytosol] + 0.144104 UTP [cytosol] + 5.5e-05 Undecaprenyl diphosphate [cytosol] + 0.026166 dTTP [cytosol] + 0.045946 phosphatidylethanolamine (dihexadecanoyl, n-C16:0) [periplasm] + 0.612638 Glycine [cytosol] + 0.423162 L-Valine [cytosol] + 0.008675 magnesium [cytosol] + 0.195193 potassium [cytosol] + 0.000223 Riboflavin [cytosol] + 0.000323 nickel [cytosol] + 0.000223 Siroheme [cytosol] + 0.450531 L-Leucine [cytosol] + 0.00026 [4Fe-4S] iron-sulfur cluster [cytosol] + 0.513689 L-Alanine [cytosol] + 0.006715 Fe2+ [cytosol] + 0.137896 L-Tyrosine [cytosol] + 0.013013 Ammonium [cytosol] + 0.290529 L-Isoleucine [cytosol] + 0.02106 phosphatidylethanolamine (dihexadec-9enoyl, n-C16:1) [periplasm] + 0.153686 L-Methionine [cytosol] + 0.017868 phosphatidylethanolamine (dihexadecanoyl, n-C16:0) [cytosol] + 0.241055 L-Aspartate [cytosol] + 0.000691 Mn2+ [cytosol] + 0.000122 bis-molybdopterin guanine dinucleotide [cytosol] + 2.6e-05 [2Fe-2S] iron-sulfur cluster [cytosol] + 2e-06 Biotin [cytosol] + 0.019456 KDO(2)-lipid IV(A) [extracellular space] + 0.004338 Sulfate [cytosol] + 0.000576 Coenzyme A [cytosol] + 0.253687 L-Threonine [cytosol] + 0.054154 phosphatidylethanolamine (dihexadec-9enoyl, n-C16:1) [cytosol] + 0.241055 L-Asparagine [cytosol] + 0.000223 10-Formyltetrahydrofolate [cytosol] + 0.343161 L-Lysine [cytosol] + 2.5e-05 Co2+ [cytosol] + 54.1248 ATP [cytosol] + 48.6015 H2O [cytosol] + 0.005205 Calcium [cytosol] + 0.215096 GTP [cytosol] + 0.000223 Protoheme [cytosol] => 53.95 ADP [cytosol] + 0.773903 Diphosphate [cytosol] + 53.95 H+ [cytosol] + 53.9457 Phosphate [cytosol]

3. 6 deoxy 5 ketofructose 1 phosphate synthase 2 (from fdp), EC 2.2.1.11
   Methylglyoxal + D-Fructose 1,6-bisphosphate => 6-deoxy-5-ketofructose 1-phosphate + Glyceraldehyde 3-phosphate  (cytosol)
   Genes: fbp2

4. nucleoside-triphosphatase (UTP), EC 3.1.3.2, 3.6.1.15, 3.6.1.39
   H2O + UTP => UDP + H+ + Phosphate  (cytosol)
   Genes: ntpd

5. LPS heptose kinase II (LPS core synthesis)
   ATP + heptosyl-phospho-heptosyl-heptosyl-kdo2-lipidA => ADP + phospho-heptosyl-phospho-heptosyl-heptosyl-kdo2-lipidA + H+  (cytosol)
   Genes: rfaY

6. diguanylate cyclase
   2 GTP => cyclic diguanosine monophosphate + 2 Diphosphate  (cytosol)
   Genes: dgc6 or dgc1 or dgc2 or dgc7 or yedQ or dgc3 or dgc4 or dgc5

7. glucosyltransferase II (LPS core synthesis)
   galactosyl-glucosyl-inner core oligosaccharide lipid A + UDPglucose => UDP + glucosyl-galactosyl-glucosyl-inner core oligosaccharide lipid A + H+  (cytosol)
   Genes: rfaI

8. glucosyltransferase III (LPS core synthesis)
   glucosyl-galactosyl-glucosyl-inner core oligosaccharide lipid A + UDPglucose => UDP + H+ + glucosyl-glucosyl-galactosyl-glucosyl-inner core oligosaccharide lipid A  (cytosol)
   Genes: ECOK1_4067

9. 2,3-dehydroadipyl-CoA hydratase, EC 4.2.1.17
   H2O + 2,3-dehydroadipyl-CoA => (3S)-3-Hydroxyadipyl-CoA  (cytosol)
   Genes: fadB or fadJ

10. acyl-CoA dehydrogenase (dodecanoyl-CoA)
   Dodecanoyl-CoA (n-C12:0CoA) + Nicotinamide adenine dinucleotide => trans-Dodec-2-enoyl-CoA + H+ + Nicotinamide adenine dinucleotide - reduced  (cytosol)
   Genes: ECOK1_0244

11. L-sorbosone dehydrogenase
   D-Sorbitol 6-phosphate + Nicotinamide adenine dinucleotide phosphate => Sorbose 1-phosphate + Nicotinamide adenine dinucleotide phosphate - reduced + H+  (cytosol)
   Genes: ECOK1_4500

12. N-Acetylneuraminate pyruvate-lyase, EC 2.5.1.56
   H2O + N-Acetyl-D-mannosamine + Phosphoenolpyruvate => N-Acetylneuraminate + Phosphate  (cytosol)
   Genes: ECOK1_3369

13. CTP:N-acylneuraminate cytidylyltransferase, EC 2.7.7.43
   N-Acetylneuraminate + CTP => CMP-N-acetylneuraminate + Diphosphate  (cytosol)
   Genes: ECOK1_3368

14. acyl-CoA dehydrogenase (hexadecanoyl-CoA)
   Palmitoyl-CoA (n-C16:0CoA) + Nicotinamide adenine dinucleotide => trans-Hexadec-2-enoyl-CoA + H+ + Nicotinamide adenine dinucleotide - reduced  (cytosol)
   Genes: ECOK1_0244

15. Nicotinate D-ribonucleotide synthase (ATP), EC 2.7.1.173
   ATP + Nicotinate D-ribonucleoside => Nicotinate D-ribonucleotide + ADP + H+  (cytosol)
   Genes: ECOK1_4410 or ECOK1_4413

16. URFGTT, EC 2.1.1.163, 2.1.1.201
   S-Adenosyl-L-methionine + 2-Octaprenyl-6-methoxy-1,4-benzoquinone => S-Adenosyl-L-homocysteine + H+ + 2-Octaprenyl-3-methyl-6-methoxy-1,4-benzoquinone  (cytosol)
   Genes: ECOK1_4304

17. acyl-CoA dehydrogenase (decanoyl-CoA), EC 1.3.99.3
   Decanoyl-CoA (n-C10:0CoA) + Nicotinamide adenine dinucleotide => trans-Dec-2-enoyl-CoA + H+ + Nicotinamide adenine dinucleotide - reduced  (cytosol)
   Genes: ECOK1_0244

18. Arabino-3-hexulose-6-P Isomerase
   Arabino-3-hexulose-6-P => D-Fructose 6-phosphate  (cytosol)
   Genes: ECOK1_4282

19. acyl-CoA dehydrogenase (hexanoyl-CoA), EC 1.3.1.44
   trans-Hex-2-enoyl-CoA + H+ + Nicotinamide adenine dinucleotide - reduced => Hexanoyl-CoA (n-C6:0CoA) + Nicotinamide adenine dinucleotide  (cytosol)
   Genes: ECOK1_0244

20. acyl-CoA dehydrogenase (octanoyl-CoA), EC 1.3.99.3
   Octanoyl-CoA (n-C8:0CoA) + Nicotinamide adenine dinucleotide => trans-Oct-2-enoyl-CoA + H+ + Nicotinamide adenine dinucleotide - reduced  (cytosol)
   Genes: ECOK1_0244

21. acyl-CoA dehydrogenase (tetradecanoyl-CoA), EC 1.3.99.3
   Tetradecanoyl-CoA (n-C14:0CoA) + Nicotinamide adenine dinucleotide => H+ + trans-Tetradec-2-enoyl-CoA + Nicotinamide adenine dinucleotide - reduced  (cytosol)
   Genes: ECOK1_0244

22. Nicotinamide ribonucleotide phosphohydrolase, EC 3.1.3.-, 3.1.3.5
   H2O + NMN => N-Ribosylnicotinamide + Phosphate  (cytosol)
   Genes: ECOK1_4410 or ECOK1_4413

23. 3-hydroxyisobutyryl-CoA hydrolase, EC 3.1.2.4
   (S)-3-Hydroxyisobutyryl-CoA + H2O => Coenzyme A + H+ + 3-Hydroxy-2-methylpropanoate  (cytosol)
   Genes: (ECOK1_4539) or (ECOK1_4722)

24. (S)-Malate:(acceptor) oxidoreductase, EC 1.1.5.4
   L-Malate + Flavin adenine dinucleotide oxidized => Oxaloacetate + Flavin adenine dinucleotide reduced  (cytosol)
   Genes: ECOK1_2445

25. S-adenosylmethione:2-demethylmenaquinone methyltransferase
   2-Demethylmenaquinone 8 + S-Adenosyl-L-methionine => Menaquinone 8 + S-Adenosyl-L-homocysteine + H+  (cytosol)
   Genes: ECOK1_4304

26. Pyruvate dehydrogenase (dihydrolipoamide dehydrogenase) reversible, EC 1.8.1, 1.8.1.4
   Dihydrolipoamide + Nicotinamide adenine dinucleotide => H+ + Lipoamide + Nicotinamide adenine dinucleotide - reduced  (cytosol)
   Genes: ECOK1_4549

27. Phenylpyruvate:oxygen oxidoreductase (hydroxylating,decarboxylating), EC 1.13.11.27
   Phenylpyruvate + O2 => CO2 + 2-Hydroxyphenylacetate  (cytosol)
   Genes: ECOK1_4723

28. cellobiose transport via PEP:Pyr PTS
   Phosphoenolpyruvate [cytosol] + cellobiose [extracellular space] => 6-Phospho-beta-D-glucosyl-(1,4)-D-glucose [cytosol] + Pyruvate [periplasm]
   Genes: ECOK1_1685